AGORA2 Clostridiaceae nov ERR2221330: genome-scale metabolic model of Clostridiaceae nov ERR2221330 (version 2.01)
AGORA2 reconstructs the metabolism of human-associated microbes: drafts from KBase/ModelSEED refined with the DEMETER pipeline (Heinken et al. 2023, PMID 36658342).

The model has 1081 reactions, 1009 metabolites and 795 genes. Metabolites by compartment: cytosol 897, extracellular space 112.

Subsystems (reactions, genes):
- Glycerophospholipid metabolism: 186, 32
- Transport, extracellular: 121, 138
- Exchange/demand reaction: 121, 114
- Fatty acid synthesis: 77, 13
- Nucleotide interconversion: 56, 44
- Cell wall biosynthesis: 54, 25
- Vitamin B12 metabolism: 28, 13
- Glycolysis/gluconeogenesis: 24, 28
- Pyrimidine synthesis: 23, 23
- Peptide metabolism: 18, 6
- Starch and sucrose metabolism: 17, 8
- Glycine, serine, alanine, and threonine metabolism: 17, 23
- Pentose phosphate pathway: 15, 19
- Terpenoid backbone biosynthesis: 14, 9
- Pyrimidine catabolism: 14, 12
- Pyruvate metabolism: 13, 28
- Folate metabolism: 13, 9
- Purine catabolism: 12, 22
- Aminosugar metabolism: 12, 19
- Valine, leucine, and isoleucine metabolism: 12, 11
- Arginine and proline metabolism: 11, 24
- Purine synthesis: 11, 9
- Ubiquinone and other terpenoid-quinone biosynthesis: 11, 1
- NAD metabolism: 11, 12
- Methionine and cysteine metabolism: 10, 14
- Citric acid cycle: 10, 30
- CoA synthesis: 9, 7
- Alanine and aspartate metabolism: 9, 16
- Phenylalanine metabolism: 9, 8
- Lysine metabolism: 8, 11
- Pentose and glucuronate interconversions: 8, 12
- Fatty acid oxidation: 8, 4
- Vitamin B6 metabolism: 7, 5
- Fructose and mannose metabolism: 7, 7
- Butanoate metabolism: 6, 11
- Biotin metabolism: 6, 7
- Thiamine metabolism: 6, 8
- Urea cycle: 5, 7
- Heme synthesis: 5, 5
- Galactose metabolism: 5, 13
- Glutamate metabolism: 5, 9
- Histidine metabolism: 5, 6
- Beta-alanine metabolism: 4, 2
- Nucleotide salvage pathway: 4, 5
- Reactions with no subsystem: 4, 11
- Cholesterol metabolism: 4, 4
- Vitamin B2 metabolism: 4, 8
- Plant polysaccharide degradation: 4, 2
- Glutathione metabolism: 3, 8
- Glyoxylate and dicarboxylate metabolism: 3, 4
- Propanoate metabolism: 3, 5
- ROS detoxification: 3, 8
- Others: 2, 2
- Sulfur metabolism: 2, 4
- Nucleotide sugar metabolism: 2, 2
- tRNA Charging: 2, 2
- Biosynthesis of siderophore group nonribosomal peptides: 2, 2
- Nitrogen metabolism: 2, 2
- Naphthalene degradation: 2, 2
- Unassigned: 2, 4
- Aminobenzoate degradation: 1, 1
- Tryptophan metabolism: 1, 1
- Miscellaneous: 1, 0
- Inositol phosphate metabolism: 1, 1
- Squalene and cholesterol synthesis: 1, 1
- Oxidative phosphorylation: 1, 2
- Lipoate metabolism: 1, 1
- Selenoamino acid metabolism: 1, 1
- Lipopolysaccharide biosynthesis: 1, 1
- Tyrosine metabolism: 1, 7